# Amino sugar and nucleotide sugar metabolism - Salmonella enterica subsp. enterica serovar Typhimurium var. 5- CFSAN001921
KEGG pathway setc00520
Organism: Salmonella enterica subsp. enterica serovar Typhimurium var. 5- CFSAN001921 (Prokaryotes > Bacteria > Enterobacteria > Salmonella)
Projected from a reference pathway through KEGG orthologs, so not all of it need apply to this organism.
Class: Metabolism > Glycan biosynthesis and metabolism

UDP-MurNAc biosynthesis, Fru-6P => UDP-MurNAc (module M00995, complete in this genome):
(1) D-Fructose 6-phosphate => D-Glucosamine 6-phosphate. L-Glutamine + D-Fructose 6-phosphate <=> L-Glutamate + D-Glucosamine 6-phosphate (R00768, EC 2.6.1.16). Catalysed by glutamine---fructose-6-phosphate transaminase (isomerizing): CFSAN001921_21120.
(2) D-Glucosamine 6-phosphate <=> alpha-D-Glucosamine 1-phosphate. alpha-D-Glucosamine 1-phosphate <=> D-Glucosamine 6-phosphate (R02060, EC 5.4.2.10). Catalysed by phosphoglucosamine mutase: glmM (CFSAN001921_00540), CFSAN001921_24000.
(3) alpha-D-Glucosamine 1-phosphate => N-Acetyl-alpha-D-glucosamine 1-phosphate. Acetyl-CoA + alpha-D-Glucosamine 1-phosphate <=> CoA + N-Acetyl-alpha-D-glucosamine 1-phosphate (R05332, EC 2.3.1.157). Catalysed by bifunctional UDP-N-acetylglucosamine pyrophosphorylase / glucosamine-1-phosphate N-acetyltransferase: glmU (CFSAN001921_21115).
(4) N-Acetyl-alpha-D-glucosamine 1-phosphate => UDP-N-acetyl-alpha-D-glucosamine. UTP + N-Acetyl-alpha-D-glucosamine 1-phosphate <=> Diphosphate + UDP-N-acetyl-alpha-D-glucosamine (R00416, EC 2.7.7.23). Catalysed by bifunctional UDP-N-acetylglucosamine pyrophosphorylase / glucosamine-1-phosphate N-acetyltransferase: glmU.
(5) UDP-N-acetyl-alpha-D-glucosamine => UDP-N-acetyl-3-(1-carboxyvinyl)-D-glucosamine. Phosphoenolpyruvate + UDP-N-acetyl-alpha-D-glucosamine <=> UDP-N-acetyl-3-(1-carboxyvinyl)-D-glucosamine + Orthophosphate (R00660, EC 2.5.1.7). Catalysed by UDP-N-acetylglucosamine 1-carboxyvinyltransferase: CFSAN001921_00465.
(6) UDP-N-acetyl-3-(1-carboxyvinyl)-D-glucosamine => UDP-N-acetylmuramate. UDP-N-acetylmuramate + NAD+ <=> UDP-N-acetyl-3-(1-carboxyvinyl)-D-glucosamine + NADH + H+ (R03191, EC 1.3.1.98). Catalysed by UDP-N-acetylmuramate dehydrogenase: CFSAN001921_19735. Alternatively: UDP-N-acetylmuramate + NADP+ <=> UDP-N-acetyl-3-(1-carboxyvinyl)-D-glucosamine + NADPH + H+ (R03192, EC 1.3.1.98). Catalysed by UDP-N-acetylmuramate dehydrogenase: CFSAN001921_19735.

UDP-Glc biosynthesis, Glc => UDP-Glc (module M00549, complete in this genome):
(1) alpha-D-Glucose => alpha-D-Glucose 6-phosphate. ATP + alpha-D-Glucose <=> ADP + alpha-D-Glucose 6-phosphate (R01786, EC 2.7.1.2). Catalysed by glucokinase: glk (CFSAN001921_04760).
(2) alpha-D-Glucose 6-phosphate <=> D-Glucose 1-phosphate. D-Glucose 1-phosphate <=> alpha-D-Glucose 6-phosphate (R00959, EC 5.4.2.2). Catalysed by phosphoglucomutase: CFSAN001921_13540.
(3) D-Glucose 1-phosphate <=> UDP-glucose. UTP + D-Glucose 1-phosphate <=> Diphosphate + UDP-glucose (R00289, EC 2.7.7.9). Catalysed by UTP--glucose-1-phosphate uridylyltransferase: CFSAN001921_08325, CFSAN001921_06290.

GDP-Man biosynthesis, Fru-6P => GDP-Man (module M01000, complete in this genome):
(1) D-Fructose 6-phosphate <=> D-Mannose 6-phosphate. D-Mannose 6-phosphate <=> D-Fructose 6-phosphate (R00772, EC 5.3.1.8). Catalysed by mannose-6-phosphate isomerase: CFSAN001921_09805.
(2) D-Mannose 6-phosphate <=> D-Mannose 1-phosphate (R01818, EC 5.4.2.8). Catalysed by phosphomannomutase: CFSAN001921_06260, CFSAN001921_06370.
(3) D-Mannose 1-phosphate <=> GDP-mannose. GTP + D-Mannose 1-phosphate <=> Diphosphate + GDP-mannose (R00885, EC 2.7.7.13). Catalysed by mannose-1-phosphate guanylyltransferase: cpsB (CFSAN001921_06365), cpsB (CFSAN001921_06255).

UDP-Gal biosynthesis, Gal => UDP-Gal (module M00554, complete in this genome):
(1) alpha-D-Galactose => alpha-D-Galactose 1-phosphate. ATP + alpha-D-Galactose <=> ADP + alpha-D-Galactose 1-phosphate (R01092, EC 2.7.1.6). Catalysed by galactokinase: CFSAN001921_13155.
(2) alpha-D-Galactose 1-phosphate <=> UDP-alpha-D-galactose. UDP-glucose + alpha-D-Galactose 1-phosphate <=> D-Glucose 1-phosphate + UDP-alpha-D-galactose (R00955, EC 2.7.7.12). Catalysed by UDPglucose--hexose-1-phosphate uridylyltransferase: CFSAN001921_13150.

UDP-Galf biosynthesis, UDP-Glc => UDP-Galf (module M01004, complete in this genome):
(1) UDP-glucose <=> UDP-alpha-D-galactose (R00291, EC 5.1.3.2). Catalysed by UDP-glucose 4-epimerase: CFSAN001921_13145.
(2) UDP-alpha-D-galactose <=> UDP-alpha-D-galactofuranose (R00505, EC 5.4.99.9). Catalysed by UDP-galactopyranose mutase: CFSAN001921_13430.

Further reactions:
* 1,6-Anhydro-N-acetyl-beta-muramate => N-Acetylmuramic acid 6-phosphate. ATP + 1,6-Anhydro-N-acetyl-beta-muramate + H2O <=> ADP + N-Acetylmuramic acid 6-phosphate (R12755, EC 2.7.1.170). Catalysed by anhydro-N-acetylmuramic acid kinase: anmK (CFSAN001921_09910).
* UDP-glucose => UDP-glucuronate. UDP-glucose + H2O + 2 NAD+ <=> UDP-glucuronate + 2 NADH + 2 H+ (R00286, EC 1.1.1.22). Catalysed by UDPglucose 6-dehydrogenase: CFSAN001921_06385.
* N-Acetyl-D-glucosamine => N-Acetyl-D-glucosamine 6-phosphate. ATP + N-Acetyl-D-glucosamine <=> ADP + N-Acetyl-D-glucosamine 6-phosphate (R01201, EC 2.7.1.59). Catalysed by N-acetylglucosamine kinase: CFSAN001921_11075.
* D-Glucosamine 6-phosphate => D-Fructose 6-phosphate. D-Glucosamine 6-phosphate + H2O <=> D-Fructose 6-phosphate + Ammonia (R00765, EC 3.5.99.6). Catalysed by glucosamine-6-phosphate deaminase: nagB (CFSAN001921_13610).
* UDP-N-acetyl-alpha-D-glucosamine <=> UDP-N-acetyl-D-mannosamine (R00420, EC 5.1.3.14). Catalysed by UDP-N-acetylglucosamine 2-epimerase (non-hydrolysing): CFSAN001921_20830.
* N-Acetyl-D-mannosamine => N-Acetyl-D-mannosamine 6-phosphate. ATP + N-Acetyl-D-mannosamine <=> ADP + N-Acetyl-D-mannosamine 6-phosphate (R02705, EC 2.7.1.60). Catalysed by N-acylmannosamine kinase: CFSAN001921_00310.
* N-Acetyl-D-mannosamine 6-phosphate <=> N-Acetyl-D-glucosamine 6-phosphate. N-Acetyl-D-glucosamine 6-phosphate <=> N-Acetyl-D-mannosamine 6-phosphate (R02087, EC 5.1.3.9). Catalysed by N-acylglucosamine-6-phosphate 2-epimerase: CFSAN001921_00305, CFSAN001921_11535.
* N-Acetyl-D-glucosamine 6-phosphate => D-Glucosamine 6-phosphate. N-Acetyl-D-glucosamine 6-phosphate + H2O <=> D-Glucosamine 6-phosphate + Acetate (R02059, EC 3.5.1.25). Catalysed by N-acetylglucosamine-6-phosphate deacetylase: nagA (CFSAN001921_13615).
* N-Acetyl-D-glucosamine => N-Acetyl-D-glucosamine 6-phosphate. Protein N(pi)-phospho-L-histidine + N-Acetyl-D-glucosamine <=> Protein histidine + N-Acetyl-D-glucosamine 6-phosphate (R05199, EC 2.7.1.193). Catalysed by sugar PTS system EIIA component: CFSAN001921_04600; N-acetylglucosamine PTS system EIICBA or EIICB component: CFSAN001921_13605.
* Chitobiose => N-Acetyl-D-glucosamine. Chitobiose + H2O <=> 2 N-Acetyl-D-glucosamine (R00022, EC 3.2.1.52). Catalysed by beta-N-acetylhexosaminidase: CFSAN001921_11130.
* N-Acetylmuramic acid 6-phosphate <=> N-Acetyl-D-glucosamine 6-phosphate. (R)-Lactate + N-Acetyl-D-glucosamine 6-phosphate <=> N-Acetylmuramic acid 6-phosphate + H2O (R08555, EC 4.2.1.126). Catalysed by N-acetylmuramic acid 6-phosphate etherase: CFSAN001921_03920.
* N-Acetylmuramate => N-Acetylmuramic acid 6-phosphate. N-Acetylmuramate + Protein N(pi)-phospho-L-histidine <=> N-Acetylmuramic acid 6-phosphate + Protein histidine (R08559, EC 2.7.1.192). Catalysed by sugar PTS system EIIA component: CFSAN001921_04600.
* alpha-D-Glucose 6-phosphate <=> beta-D-Fructose 6-phosphate (R02740, EC 5.3.1.9). Catalysed by glucose-6-phosphate isomerase: pgi (CFSAN001921_19310); glucose-6-phosphate isomerase, archaeal: CFSAN001921_03330.
* alpha-D-Glucose 6-phosphate <=> D-Fructose 6-phosphate (R13199, EC 5.3.1.9). Catalysed by glucose-6-phosphate isomerase: pgi; glucose-6-phosphate isomerase, archaeal: CFSAN001921_03330.
* D-Glucose 1-phosphate <=> ADP-glucose. ATP + D-Glucose 1-phosphate <=> Diphosphate + ADP-glucose (R00948, EC 2.7.7.27). Catalysed by glucose-1-phosphate adenylyltransferase: glgC (CFSAN001921_22765).
* D-Glucose 1-phosphate <=> CDP-glucose. CTP + D-Glucose 1-phosphate <=> Diphosphate + CDP-glucose (R00956, EC 2.7.7.33). Catalysed by glucose-1-phosphate cytidylyltransferase: CFSAN001921_06320.
* UDP-L-arabinose <=> UDP-L-arabinofuranose (R09009, EC 5.4.99.9). Catalysed by UDP-galactopyranose mutase: CFSAN001921_13430.
* D-Mannose => D-Mannose 6-phosphate. Protein N(pi)-phospho-L-histidine + D-Mannose <=> Protein histidine + D-Mannose 6-phosphate (R02630, EC 2.7.1.191). Catalysed by mannose PTS system EIIA component: CFSAN001921_14150; mannose PTS system EIIAB component: CFSAN001921_07940; mannose PTS system EIIC component: CFSAN001921_07935; mannose PTS system EIID component: CFSAN001921_07930.
* GDP-L-fucose <=> GDP-4-dehydro-6-deoxy-D-mannose. GDP-L-fucose + NADP+ <=> GDP-4-dehydro-6-deoxy-D-mannose + NADPH + H+ (R05692, EC 1.1.1.271). Catalysed by GDP-L-fucose synthase: CFSAN001921_06240.
* D-Fructose => D-Fructose 6-phosphate. ATP + D-Fructose <=> ADP + D-Fructose 6-phosphate (R00760, EC 2.7.1.4). Catalysed by fructokinase: CFSAN001921_15075.
* D-Glucose => alpha-D-Glucose 6-phosphate. Protein N(pi)-phospho-L-histidine + D-Glucose <=> Protein histidine + alpha-D-Glucose 6-phosphate (R02738, EC 2.7.1.199). Catalysed by sugar PTS system EIIA component: CFSAN001921_04600; glucose PTS system EIICB or EIICBA component: CFSAN001921_11160; glucose PTS system EIICBA or EIICB component: CFSAN001921_03325.

Other genes on the map:
* CFSAN001921_00295: N-acetylneuraminate lyase [K01639; EC 4.1.3.3]
* wecC (CFSAN001921_20825): UDP-N-acetyl-D-mannosamine dehydrogenase [K02472; EC 1.1.1.336]
* CFSAN001921_05300: bifunctional UDP-glucuronic acid decarboxylase/UDP-4-amino-4-deoxy-L-arabinose formyltransferase [K10011; EC 2.1.2.13, 1.1.1.305]
* CFSAN001921_05310: UDP-4-amino-4-deoxy-L-arabinose-oxoglutarate aminotransferase [K07806; EC 2.6.1.87]
* CFSAN001921_05305: UDP phosphate 4-deoxy-4-formamido-L-arabinose transferase [K10012; EC 2.4.2.53]
* CFSAN001921_05295: 4-deoxy-4-formamido-L-arabinose-phospho-UDP deformylase [K13014; EC 3.5.1.-]
* CFSAN001921_06235: GDP-mannose 4,6-dehydratase [K01711; EC 4.2.1.47]
* CFSAN001921_06325: CDP-glucose 4,6-dehydratase [K01709; EC 4.2.1.45]
* CFSAN001921_06330: lipopolysaccharide biosynthesis protein [K12452; EC 1.17.1.1]
* CFSAN001921_06315: CDP-6-deoxy-delta-3,4-glucoseen reductase [K00523; EC 1.17.1.1]
* CFSAN001921_06335: CDP-abequose synthase [K12455; EC 1.1.1.341]

Modules complete in this genome:
* UDP-Glc biosynthesis, Glc => UDP-Glc (M00549)
* UDP-Gal biosynthesis, Gal => UDP-Gal (M00554)
* UDP-GlcNAc biosynthesis, prokaryotes, Fru-6P => UDP-GlcNAc (M00909)
* UDP-MurNAc biosynthesis, Fru-6P => UDP-MurNAc (M00995)
* UDP-Galf biosynthesis, UDP-Glc => UDP-Galf (M01004)
* GDP-Man biosynthesis, Fru-6P => GDP-Man (M01000)
